1834207.0 (lanl/friendlyNets): One carbon pool by folate
Organism: Erysipelotrichaceae bacterium I46
9 reactions and 8 genes.
The model file names no subsystems; reactions are grouped by the subsystem or pathway that their identifiers have in BiGG, VMH, KEGG or MetaCyc, so a group may be only a fragment of its pathway.

- 5-Methyltetrahydrofolate + NADP <-> 5-10-Methylenetetrahydrofolate + NADPH + H+ in the cytosol. 5-methyltetrahydrofolate:NADP+ oxidoreductase (EC 1.5.1.20), encoded by WP_065532057.1.
- NADP + 5-10-Methylenetetrahydrofolate <-> 5-10-Methenyltetrahydrofolate + NADPH in the cytosol. 5,10-methylenetetrahydrofolate:NADP+ oxidoreductase (EC 1.5.1.5), encoded by WP_065530446.1.
- H2O + 5-10-Methenyltetrahydrofolate <-> H+ + 10-Formyltetrahydrofolate in the cytosol. 5,10-Methenyltetrahydrofolate 5-hydrolase(decyclizing) (EC 3.5.4.9), encoded by WP_065530446.1.
- N-Formyl-GAR + 2 H+ + Tetrahydrofolate <-> GAR + H2O + 5-10-Methenyltetrahydrofolate in the cytosol. rxn03005 (EC 2.1.2.2), encoded by WP_008818061.1.
- H2O + 5-10-Methenyltetrahydrofolate <-> H+ + 5-Formyltetrahydrofolate in the cytosol. S-Aminomethyldihydrolipoylprotein:(6S)-tetrahydrofolate aminomethyltransferase (ammonia-forming) (EC 2.1.2.10), encoded by WP_065530426.1.
- 5-Formyltetrahydrofolate + ATP -> ADP + Phosphate + 5-10-Methenyltetrahydrofolate in the cytosol. 5-Formyltetrahydrofolate cyclo-ligase (ADP-forming) (EC 6.3.3.2), encoded by WP_065531248.1.
- ATP + Formate + Tetrahydrofolate -> ADP + Phosphate + 10-Formyltetrahydrofolate in the cytosol. Formate:tetrahydrofolate ligase (ADP-forming) (EC 6.3.4.3), encoded by WP_065530163.1.
- NADP + Tetrahydrofolate <-> NADPH + H+ + Dihydrofolate in the cytosol. 5,6,7,8-Tetrahydrofolate:NADP+ oxidoreductase (EC 1.5.1.3), encoded by WP_002608974.1 or WP_008818648.1.
- Dihydrofolate + NADP <-> Folate + NADPH + H+ in the cytosol. Dihydrofolate:NADP+ oxidoreductase (EC 1.5.1.3), encoded by WP_002608974.1 or WP_008818648.1.

Genes: WP_065532057.1, WP_065530446.1, WP_065531248.1, WP_065530163.1, WP_008818061.1, WP_065530426.1, WP_002608974.1, WP_008818648.1